Path2Models BMID000000142509: Glycolysis / Gluconeogenesis
Organism: Naumovozyma castellii (strain ATCC 76901 / CBS 4309 / NBRC 1992 / NRRL Y-12630)
40 reactions and 47 genes.
The model assigns no subsystems; reactions are grouped by the KEGG pathway of their KEGG reaction, so a group may be only a fragment of its pathway. Arrows are two-way because the pipeline did not curate directions.

reaction | equation | compartment | EC | gene rule | PMID
MNXR2184_i: D-fructose-1,6-bisphosphate D-glyceraldehyde-3-phosphate-lyase (glycerone-phosphate-forming) | D-fructofuranose 1,6-bisphosphate(4-) <=> D-glyceraldehyde 3-phosphate + glycerone phosphate | intracellular | 4.1.2.13 | NCAS_0H02920 | -
MNXR2549_i: D-glyceraldehyde-3-phosphate:NAD+ oxidoreductase (phosphorylating) | H(+) + NADH(2-) + 3-phosphonato-D-glyceroyl phosphate(4-) <=> D-glyceraldehyde 3-phosphate + NAD(+) + phosphate | intracellular | 1.2.1.12, 1.2.1.13, 1.2.1.59 | NCAS_0A07140 or NCAS_0D01840 | -
MNXR5115_i: D-glyceraldehyde-3-phosphate aldose-ketose-isomerase | glycerone phosphate <=> D-glyceraldehyde 3-phosphate | intracellular | 5.3.1.1 | NCAS_0A10740 | -
MNXR2550_i: D-glyceraldehyde-3-phosphate:NADP+ oxidoreductase (phosphorylating) | H(+) + 3-phosphonato-D-glyceroyl phosphate(4-) + NADPH <=> NADP(+) + D-glyceraldehyde 3-phosphate + phosphate | intracellular | 1.2.1.13, 1.2.1.59 | NCAS_0A07140 or NCAS_0D01840 | -
MNXR658_i: Acetaldehyde:NADP+ oxidoreductase | H2O + NADP(+) + acetaldehyde <=> 2 H(+) + acetate + NADPH | intracellular | 1.2.1.3, 1.2.1.4, 1.2.1.5 | NCAS_0C02220 or NCAS_0E03390 or NCAS_0I00370 | -
MNXR657_i: Acetaldehyde:NAD+ oxidoreductase | H2O + acetaldehyde + NAD(+) <=> 2 H(+) + NADH(2-) + acetate | intracellular | 1.17.1.4, 1.2.1.18, 1.2.1.19, 1.2.1.21, 1.2.1.22, 1.2.1.24, 1.2.1.28, 1.2.1.3, 1.2.1.31, 1.2.1.32, 1.2.1.36, 1.2.1.39, 1.2.1.41, 1.2.1.46, 1.2.1.47, 1.2.1.48, 1.2.1.5, 1.2.1.69, 1.2.1.8, 1.5.1.12 | NCAS_0C02220 or NCAS_0E03390 or NCAS_0I00370 | -
MNXR453_i: Acetate:CoA ligase (AMP-forming) | diphosphate(3-) + AMP + acetyl-CoA(4-) <=> CoA + acetate + ATP | intracellular | 6.2.1.1 | NCAS_0A07630 or NCAS_0B03240 | -
MNXR9724_i: Acetate:CoA ligase (ADP-forming) | CoA + acetate + ATP <=> acetyl-CoA(4-) + ADP + phosphate | intracellular | 6.2.1.13 | NCAS_0A07630 or NCAS_0B03240 | -
MNXR15075_i: acetyl-CoA:enzyme N6-(dihydrolipoyl)lysine S-acetyltransferase | dihydrolipoylprotein + acetyl-CoA(4-) <=> CoA + [Dihydrolipoyllysine-residue acetyltransferase] S-acetyldihydrolipoyllysine | intracellular | 2.3.1.12 | NCAS_0G02900 or NCAS_0B04930 or NCAS_0H01420 or NCAS_0J00500 | -
MNXR59470_i: R03270 | H(+) + [Dihydrolipoyllysine-residue acetyltransferase] S-acetyldihydrolipoyllysine + Thiamine diphosphate <=> 2-Hydroxyethyl-ThPP + Enzyme N6-(lipoyl)lysine | intracellular | 1.2.4.1 | NCAS_0B04930 or NCAS_0H01420 or NCAS_0G02900 or NCAS_0J00500 | -
MNXR59103_i: pyruvate:thiamin diphosphate acetaldehydetransferase (decarboxylating) | H(+) + H(+) + pyruvate + Thiamine diphosphate <=> CO(2) + 2-Hydroxyethyl-ThPP | intracellular | 1.2.4.1, 2.2.1.6, 4.1.1.1 | NCAS_0B04930 or NCAS_0H01420 or NCAS_0C04810 or NCAS_0F01500 or NCAS_0G02900 or NCAS_0J00500 | -
MNXR4383_i: ATP:oxaloacetate carboxy-lyase (transphosphorylating;phosphoenolpyruvate-forming) | CO(2) + ADP + phosphoenolpyruvate <=> ATP + oxaloacetate | intracellular | 4.1.1.49 | NCAS_0A03160 | -
MNXR55831_i: GTP:oxaloacetate carboxy-lyase (adding GTP;phosphoenolpyruvate-forming) | H(+) + oxaloacetate + GTP <=> CO(2) + GDP(2-) + phosphoenolpyruvate | intracellular | 4.1.1.32 | NCAS_0A03160 | -
MNXR56605_i: pyruvate:ferredoxin 2-oxidoreductase (CoA-acetylating) | H(+) + CO(2) + reduced ferredoxin + acetyl-CoA(4-) <=> CoA + oxidized ferredoxin + pyruvate | intracellular | 1.2.7.-, 1.2.7.1 | NCAS_0B04930 or NCAS_0G02900 or NCAS_0H01420 or NCAS_0J00500 | -
MNXR4545_i: ATP:pyruvate 2-O-phosphotransferase | pyruvate + ATP <=> H(+) + ADP + phosphoenolpyruvate | intracellular | 2.7.1.40 | NCAS_0A07590 or NCAS_0E02380 or NCAS_0H03130 | -
MNXR1898_i: 2-phospho-D-glycerate hydro-lyase (phosphoenolpyruvate-forming) | H2O + phosphoenolpyruvate <=> 2-phospho-D-glycerate | intracellular | 4.2.1.11 | NCAS_0C05630 or NCAS_0D01320 | -
MNXR4195_i: 2-Phospho-D-glycerate 2,3-phosphomutase | 3-phospho-D-glycerate <=> 2-phospho-D-glycerate | intracellular | 5.4.2.1, 5.4.2.4 | NCAS_0B00600 or NCAS_0B07920 or NCAS_0C03650 or NCAS_0F02370 | -
MNXR57656_i: ITP:oxaloacetate carboxy-lyase (adding ITP; phosphoenolpyruvate-forming) | H(+) + CO(2) + phosphoenolpyruvate + IDP <=> ITP(3-) + oxaloacetate | intracellular | 4.1.1.32, 4.1.1.49 | NCAS_0A03160 | -
MNXR3215_i: (S)-Lactate:NAD+ oxidoreductase | H(+) + NADH(2-) + pyruvate <=> (S)-lactate + NAD(+) | intracellular | 1.1.1.27 | NCAS_0A02770 or NCAS_0A02780 | -
MNXR648_i: ethanol:NAD+ oxidoreductase | H(+) + NADH(2-) + acetaldehyde <=> ethanol + NAD(+) | intracellular | 1.1.1.1, 1.1.1.6, 1.1.1.71, 1.1.1.78 | NCAS_0A07780 or NCAS_0A14160 or NCAS_0I01720 or NCAS_0I02350 | -
MNXR649_i: Ethanol:NADP+ oxidoreductase | H(+) + NADPH + acetaldehyde <=> ethanol + NADP(+) | intracellular | 1.1.1.1, 1.1.1.184, 1.1.1.191, 1.1.1.2, 1.1.1.21, 1.1.1.215, 1.1.1.263, 1.1.1.265, 1.1.1.283, 1.1.1.71, 1.1.1.72, 1.1.1.79, 1.1.1.91 | NCAS_0A07780 or NCAS_0A14160 or NCAS_0I01720 or NCAS_0I02350 | -
MNXR59803_i: ethanol:cytochrome c oxidoreductase | 2 H(+) + 2 ferrocytochrome c + acetaldehyde <=> 2 ferricytochrome c + ethanol | intracellular | 1.1.2.8 | NCAS_0A07780 or NCAS_0A14160 or NCAS_0I01720 or NCAS_0I02350 | -
MNXR61040_i: ethanol:cytochrome c oxidoreductase | 2 H(+) + 2 a reduced cytochrome cL + acetaldehyde <=> ethanol + 2 Cytochrome cL | intracellular | 1.1.2.7 | NCAS_0A07780 or NCAS_0A14160 or NCAS_0I01720 or NCAS_0I02350 | -
MNXR60456_i: enzyme N6-(dihydrolipoyl)lysine:NAD+ oxidoreductase | H(+) + NADH(2-) + Enzyme N6-(lipoyl)lysine <=> dihydrolipoylprotein + NAD(+) | intracellular | 1.8.1.4 | NCAS_0J00500 or NCAS_0B03620 or NCAS_0B06520 or NCAS_0B04930 or NCAS_0G02900 or NCAS_0H01420 | -
MNXR39694_i: ATP:D-fructose-6-phosphate 1-phosphotransferase | H(+) + D-fructofuranose 1,6-bisphosphate(4-) + ADP <=> ATP + beta-D-fructofuranose 6-phosphate(2-) | intracellular | 2.7.1.11 | NCAS_0D04360 or NCAS_0F00490 or NCAS_0J01330 | -
MNXR39683_i: D-Fructose-1,6-bisphosphate 1-phosphohydrolase | H2O + D-fructofuranose 1,6-bisphosphate(4-) <=> beta-D-fructofuranose 6-phosphate(2-) + phosphate | intracellular | 3.1.3.11 | NCAS_0J01330 or NCAS_0D04360 or NCAS_0F00490 | -
MNXR35757_i: alpha-D-Glucose 6-phosphate ketol-isomerase | beta-D-fructofuranose 6-phosphate(2-) <=> alpha-D-glucose 6-phosphate(2-) | intracellular | 5.3.1.9 | NCAS_0B02180 | -
MNXR34277_i: alpha-D-Glucose 1-phosphate 1,6-phosphomutase | alpha-D-glucose 6-phosphate(2-) <=> alpha-D-glucose 1-phosphate(2-) | intracellular | 5.4.2.10, 5.4.2.2, 5.4.2.5, 5.4.2.6, 5.4.2.8 | NCAS_0A04350 or NCAS_0C00410 or NCAS_0F01470 | -
MNXR6501_i: alpha-D-Glucose 6-phosphate ketol-isomerase | alpha-D-glucose 6-phosphate(2-) <=> beta-D-glucose 6-phosphate(2-) | intracellular | 5.1.3.15, 5.3.1.9 | NCAS_0B02180 or NCAS_0F01420 | -
MNXR31472_i: D-glucose-6-phosphate aldose-ketose-isomerase | beta-D-fructofuranose 6-phosphate(2-) <=> beta-D-glucose 6-phosphate(2-) | intracellular | 5.3.1.9 | NCAS_0B02180 | -
MNXR5673_i: ATP:beta-D-glucose 6-phosphotransferase | H(+) + beta-D-glucose 6-phosphate(2-) + ADP <=> beta-D-glucose + ATP | intracellular | 2.7.1.1, 2.7.1.2 | NCAS_0B08930 or NCAS_0E00180 or NCAS_0F04080 | -
MNXR6549_i: D-glucose 1-epimerase | beta-D-glucose <=> alpha-D-glucose | intracellular | 5.1.3.3 | NCAS_0E01670 | -
MNXR14890_i: ATP:alpha-D-glucose 6-phosphotransferase | H(+) + alpha-D-glucose 6-phosphate(2-) + ADP <=> ATP + alpha-D-glucose | intracellular | 2.7.1.1, 2.7.1.2 | NCAS_0B08930 or NCAS_0E00180 or NCAS_0F04080 | -
MNXR14892_i: alpha-D-Glucose 6-phosphate phosphohydrolase | H2O + alpha-D-glucose 6-phosphate(2-) <=> phosphate + alpha-D-glucose | intracellular | 3.1.3.9 | NCAS_0B08930 or NCAS_0E00180 or NCAS_0F04080 | -
MNXR14977_i: Polyphosphate:D-glucose 6-phosphotransferase | an oligophosphate + alpha-D-glucose <=> an oligophosphate + alpha-D-glucose 6-phosphate(2-) | intracellular | 2.7.1.63 | NCAS_0B08930 or NCAS_0E00180 or NCAS_0F04080 | -
MNXR14975_i: Polyphosphate:D-glucose 6-phosphotransferase | beta-D-glucose + an oligophosphate <=> an oligophosphate + beta-D-glucose 6-phosphate(2-) | intracellular | 2.7.1.63 | NCAS_0B08930 or NCAS_0E00180 or NCAS_0F04080 | -
MNXR18585_i: ADP:D-glucose 6-phosphotransferase | H(+) + AMP + beta-D-glucose 6-phosphate(2-) <=> beta-D-glucose + ADP | intracellular | 2.7.1.147 | NCAS_0B08930 or NCAS_0E00180 or NCAS_0F04080 | -
MNXR18584_i: ADP:D-glucose 6-phosphotransferase | H(+) + AMP + alpha-D-glucose 6-phosphate(2-) <=> ADP + alpha-D-glucose | intracellular | 2.7.1.147 | NCAS_0B08930 or NCAS_0E00180 or NCAS_0F04080 | -
MNXR39702_i: ADP:D-fructose-6-phosphate 1-phosphotransferase | H(+) + AMP + D-fructofuranose 1,6-bisphosphate(4-) <=> ADP + beta-D-fructofuranose 6-phosphate(2-) | intracellular | 2.7.1.146 | NCAS_0D04360 or NCAS_0F00490 or NCAS_0J01330 | -
MNXR4189_i: ATP:3-phospho-D-glycerate 1-phosphotransferase | 3-phosphonato-D-glyceroyl phosphate(4-) + ADP <=> 3-phospho-D-glycerate + ATP | intracellular | 2.7.2.3 | NCAS_0A08560 or NCAS_0G03180 | -

Genes: NCAS_0H02920, NCAS_0C02220, NCAS_0E03390, NCAS_0I00370, NCAS_0A07780, NCAS_0A14160, NCAS_0I01720, NCAS_0I02350, NCAS_0B04930, NCAS_0H01420, NCAS_0C04810, NCAS_0F01500, NCAS_0G02900, NCAS_0J00500, NCAS_0A07590, NCAS_0E02380, NCAS_0H03130, NCAS_0C05630, NCAS_0D01320, NCAS_0B00600, NCAS_0B07920, NCAS_0C03650, NCAS_0F02370, NCAS_0A07140, NCAS_0D01840, NCAS_0A10740, NCAS_0D04360, NCAS_0F00490, NCAS_0J01330, NCAS_0B02180, NCAS_0A04350, NCAS_0C00410, NCAS_0F01470, NCAS_0B08930, NCAS_0E00180, NCAS_0F04080, NCAS_0F01420, NCAS_0E01670, NCAS_0B03620, NCAS_0B06520, NCAS_0A08560, NCAS_0G03180, NCAS_0A03160, NCAS_0A07630, NCAS_0B03240, NCAS_0A02770, NCAS_0A02780